AGORA2 Escherichia coli 99 0672: Benzoate degradation
Organism: Escherichia coli 99 0672
3 reactions and 2 genes.

- Coenzyme A + 3-Oxoadipyl-CoA -> Acetyl-CoA + Succinyl-CoA in the cytosol. 3-oxoadipyl-CoA thiolase (EC 2.3.1.174), no gene assigned.
- cis-1,2-dihydroxycyclohexa-3,5-diene-1-carboxylate + Nicotinamide adenine dinucleotide -> Catechol + Carbon dioxide + proton + Nicotinamide adenine dinucleotide - reduced in the cytosol. 1,2-dihydrodihydroxybenzoate dehydrogenase (EC 1.3.1.25), encoded by WP_000347633.1.
- Benzoylformate + proton <-> Benzaldehyde + Carbon dioxide in the cytosol. benzoylformate carboxy-lyase, encoded by BD83_RS14200.

Genes: WP_000347633.1, BD83_RS14200